B_caccae (behzadk/ParaGEM): Purine and Pyrimidine Biosynthesis
Organism: an organism or community that the file does not name
23 reactions and 24 genes.
The model file names no subsystems; reactions are grouped by the subsystem or pathway that their identifiers have in BiGG, VMH, KEGG or MetaCyc, so a group may be only a fragment of its pathway.

- L-Aspartate + GTP + IMP → N6-(1,2-Dicarboxyethyl)-AMP + GDP + 2 H+ + Phosphate in the cytosol. Adenylosuccinate synthase (EC 6.3.4.4), encoded by EDM19055_1.
- N6-(1,2-Dicarboxyethyl)-AMP ⇌ AMP + Fumarate in the cytosol. Adenylsuccinate lyase (EC 4.3.2.2), encoded by EDM19643_1.
- (S)-2-[5-Amino-1-(5-phospho-D-ribosyl)imidazole-4-carboxamido]succinate ⇌ 5-Amino-1-(5-Phospho-D-ribosyl)imidazole-4-carboxamide + Fumarate in the cytosol. Adenylosuccinate lyase (EC 4.3.2.2), encoded by EDM19643_1.
- 10-Formyltetrahydrofolate + 5-Amino-1-(5-Phospho-D-ribosyl)imidazole-4-carboxamide ⇌ 5-Formamido-1-(5-phospho-D-ribosyl)imidazole-4-carboxamide + 5,6,7,8-Tetrahydrofolate in the cytosol. Phosphoribosylaminoimidazolecarboxamide formyltransferase (EC 2.1.2.3), encoded by EDM19592_1 or EDM22037_1.
- H2O + IMP ⇌ 5-Formamido-1-(5-phospho-D-ribosyl)imidazole-4-carboxamide in the cytosol. IMP cyclohydrolase (EC 3.5.4.10), encoded by EDM19592_1 or EDM22037_1.
- 10-Formyltetrahydrofolate + N1-(5-Phospho-D-ribosyl)glycinamide ⇌ N2-Formyl-N1-(5-phospho-D-ribosyl)glycinamide + H+ + 5,6,7,8-Tetrahydrofolate in the cytosol. Phosphoribosylglycinamide formyltransferase (EC 2.1.2.2), encoded by EDM21601_1 or EDM22416_1.
- ATP + N2-Formyl-N1-(5-phospho-D-ribosyl)glycinamide + L-Glutamine + H2O → ADP + 2-(Formamido)-N1-(5-phospho-D-ribosyl)acetamidine + L-Glutamate + H+ + Phosphate in the cytosol. Phosphoribosylformylglycinamidine synthase (EC 6.3.5.3), encoded by EDM19999_1.
- ATP + 2-(Formamido)-N1-(5-phospho-D-ribosyl)acetamidine → ADP + 5-amino-1-(5-phospho-D-ribosyl)imidazole + 2 H+ + Phosphate in the cytosol. Phosphoribosylaminoimidazole synthase (EC 6.3.3.1), encoded by EDM21105_1.
- (S)-Dihydroorotate + Fumarate → Orotate + Succinate in the cytosol. Fumarate dependent DHORD (EC 1.3.98.1), no gene assigned.
- Orotidine 5'-phosphate + Diphosphate ⇌ Orotate + 5-Phospho-alpha-D-ribose 1-diphosphate in the cytosol. Orotate phosphoribosyltransferase (EC 2.4.2.10), encoded by EDM19530_1.
- L-Glutamine + H2O + 5-Phospho-alpha-D-ribose 1-diphosphate → L-Glutamate + Diphosphate + 5-Phospho-beta-D-ribosylamine in the cytosol. Glutamine phosphoribosyldiphosphate amidotransferase (EC 2.4.2.14), encoded by EDM20575_1 or EDM22073_1.
- ATP + Glycine + 5-Phospho-beta-D-ribosylamine ⇌ ADP + N1-(5-Phospho-D-ribosyl)glycinamide + H+ + Phosphate in the cytosol. Phosphoribosylglycinamide synthase (EC 6.3.4.13), encoded by EDM21504_1.
- ATP + Formate + N1-(5-Phospho-D-ribosyl)glycinamide → ADP + N2-Formyl-N1-(5-phospho-D-ribosyl)glycinamide + H+ + Phosphate in the cytosol. GAR transformylase-T (EC 2.1.2.-), encoded by EDM22416_1.
- L-Aspartate + Carbamoyl phosphate → N-Carbamoyl-L-aspartate + H+ + Phosphate in the cytosol. Aspartate carbamoyltransferase (EC 2.1.3.2), encoded by EDM22075_1 or EDM22390_1 or (EDM22390_1 and EDM22391_1).
- (S)-Dihydroorotate + H2O ⇌ N-Carbamoyl-L-aspartate + H+ in the cytosol. Dihydroorotase (EC 3.5.2.3), encoded by EDM20785_1 or EDM22075_1.
- ATP + L-Glutamine + H2O + UTP → ADP + CTP + L-Glutamate + 2 H+ + Phosphate in the cytosol. CTP synthase (glutamine) (EC 6.3.4.2), encoded by EDM22542_1.
- (S)-Dihydroorotate + Menaquinone 8 → Menaquinol 8 + Orotate in the cytosol. Dihydroorotic acid (menaquinone-8), encoded by EDM22191_1 and EDM22192_1.
- H2O + IMP + Nicotinamide adenine dinucleotide → H+ + Nicotinamide adenine dinucleotide - reduced + Xanthosine 5'-phosphate in the cytosol. IMP dehydrogenase (EC 1.1.1.205), encoded by EDM19625_1.
- ATP + Ammonium + Xanthosine 5'-phosphate → AMP + GMP + 2 H+ + Diphosphate in the cytosol. GMP synthase (EC 6.3.5.2), encoded by EDM21173_1.
- DATP + GMP ⇌ DADP + GDP in the cytosol. Guanylate kinase  GMPdATP (EC 2.7.4.8), encoded by EDM19106_1.
- ATP + L-Glutamine + H2O + Xanthosine 5'-phosphate → AMP + L-Glutamate + GMP + 2 H+ + Diphosphate in the cytosol. GMP synthase (EC 6.3.5.2), encoded by EDM21173_1.
- H+ + Orotidine 5'-phosphate → CO2 + UMP in the cytosol. Orotidine-5'-phosphate decarboxylase (EC 4.1.1.23), encoded by EDM21103_1.
- 5-amino-1-(5-phospho-D-ribosyl)imidazole-4-carboxylate + L-Aspartate + ATP → (S)-2-[5-Amino-1-(5-phospho-D-ribosyl)imidazole-4-carboxamido]succinate + ADP + H+ + Phosphate in the cytosol. Phosphoribosylaminoimidazolesuccinocarboxamide synthase (EC 6.3.2.6), encoded by EDM21112_1.

Genes: EDM19643_1, EDM19055_1, EDM19592_1, EDM22037_1, EDM22075_1, EDM22390_1, EDM22391_1, EDM22542_1, EDM22191_1, EDM22192_1, EDM20785_1, EDM21601_1, EDM22416_1, EDM19106_1, EDM20575_1, EDM22073_1, EDM21173_1, EDM19625_1, EDM21103_1, EDM19530_1, EDM21504_1, EDM21105_1, EDM21112_1, EDM19999_1